# Glutathione metabolism - Nostoc sp. UHCC 0702
KEGG pathway nosu00480
Organism: Nostoc sp. UHCC 0702 (Prokaryotes > Bacteria > Cyanobacteriota > Nostoc)
The steps and any description are KEGG's general ones. This genome's genes are matched to them by orthology.
Only part of this genome's gene assignments is listed here.
Class: Metabolism > Metabolism of other amino acids

Reactions
* gamma-L-Glutamyl-L-cysteine => Glutathione. ATP + gamma-L-Glutamyl-L-cysteine + Glycine <=> ADP + Orthophosphate + Glutathione (R00497, EC 6.3.2.3). Catalysed by glutathione synthase: gshB (JYQ62_30225).
* NADPH + Glutathione disulfide => NADP+ + Glutathione. 2 Glutathione + NADP+ <=> Glutathione disulfide + NADPH + H+ (R00115, EC 1.8.1.7). Catalysed by glutathione reductase (NADPH): gorA (JYQ62_00420), gor (JYQ62_37735).
* Glutathione => Cys-Gly + L-Glutamate. Glutathione + H2O <=> Cys-Gly + L-Glutamate (R00494, EC 3.4.19.13). Catalysed by gamma-glutamyltranspeptidase / glutathione hydrolase: ggt (JYQ62_25180).
* Cys-Gly => Glycine + L-Cysteine. Cys-Gly + H2O <=> L-Cysteine + Glycine (R00899, EC 3.4.11.1). Catalysed by leucyl aminopeptidase: JYQ62_00925.
* Glutathione + L-Amino acid => (5-L-Glutamyl)-L-amino acid + Cys-Gly. Glutathione + L-Amino acid <=> Cys-Gly + (5-L-Glutamyl)-L-amino acid (R01262, EC 2.3.2.2). Catalysed by gamma-glutamyltranspeptidase / glutathione hydrolase: ggt.
* R-S-Glutathione => R-S-Cysteinylglycine + L-Glutamate. R-S-Glutathione + H2O <=> R-S-Cysteinylglycine + L-Glutamate (R03916, EC 2.3.2.2). Catalysed by gamma-glutamyltranspeptidase / glutathione hydrolase: ggt.
* R-S-Cysteinylglycine => S-Substituted L-cysteine + Glycine. R-S-Cysteinylglycine + H2O <=> S-Substituted L-cysteine + Glycine (R04951, EC 3.4.11.1). Catalysed by leucyl aminopeptidase: JYQ62_00925.
* NADP+ => NADPH. 6-Phospho-D-gluconate + NADP+ <=> D-Ribulose 5-phosphate + CO2 + NADPH + H+ (R01528, EC 1.1.1.44). Catalysed by 6-phosphogluconate dehydrogenase: gnd (JYQ62_18600), gnd (JYQ62_19430), gndA (JYQ62_34355).
